wax esters biosynthesis II in an organism or community that the file does not name
Subsystem of Rectum.out.p_ctg.gfa.seq.fa.len.circular.fa.058 (ParkinsonLab/ChickenGIT_modeling), a genome-scale metabolic model of an organism or community that the file does not name. It holds 33 reactions.

- ATP + CoA + Butyrate → PPi + H+ + AMP + Butyryl-CoA in the cytosol. Butanoate:CoA ligase (AMP-forming) (EC 6.2.1.3), no gene assigned.
- ATP + CoA + Palmitate → PPi + H+ + AMP + Palmitoyl-CoA in the cytosol. Palmitate:CoA ligase (AMP-forming) (EC 6.2.1.3), no gene assigned.
- ATP + CoA + fa1 → PPi + AMP + fa1coa in the cytosol. FACOAL140(ISO) (EC 6.2.1.3), no gene assigned.
- ATP + CoA + fa4 → PPi + AMP + fa4coa in the cytosol. FACOAL150(anteiso) (EC 6.2.1.3), no gene assigned.
- ATP + CoA + fa3 → PPi + AMP + fa3coa in the cytosol. FACOAL150(ISO) (EC 6.2.1.3), no gene assigned.
- ATP + CoA + fa6 → PPi + AMP + fa6coa in the cytosol. FACOAL160(ISO) (EC 6.2.1.3), no gene assigned.
- ATP + CoA + fa12 → PPi + AMP + fa12coa in the cytosol. FACOAL170(anteiso) (EC 6.2.1.3), no gene assigned.
- ATP + CoA + fa11 → PPi + AMP + fa11coa in the cytosol. FACOAL170(ISO) (EC 6.2.1.3), no gene assigned.
- ATP + CoA + Myristic acid → PPi + H+ + AMP + Myristoyl-CoA in the cytosol. acyl-coenzyme A ligase (EC 6.2.1.3), no gene assigned.
- ATP [cytosol] + CoA [cytosol] + H+ [extracellular space] + Decanoate [extracellular space] → PPi [cytosol] + 2 H+ [cytosol] + AMP [cytosol] + Decanoyl-CoA [cytosol]. fatty-acid-CoA ligase (decanoate transport via vectoral Co-A coupling) (EC 6.2.1.3), no gene assigned.
- ATP [cytosol] + CoA [cytosol] + H+ [extracellular space] + ddca [extracellular space] → PPi [cytosol] + 2 H+ [cytosol] + AMP [cytosol] + Lauroyl-CoA [cytosol]. fatty-acid-CoA ligase (dodecanoate transport via vectoral Co-A coupling) (EC 6.2.1.3), no gene assigned.
- ATP [cytosol] + CoA [cytosol] + H+ [extracellular space] + Myristic acid [extracellular space] → PPi [cytosol] + 2 H+ [cytosol] + AMP [cytosol] + Myristoyl-CoA [cytosol]. fatty-acid-CoA ligase (tetradecanoate transport via vectoral Co-A coupling) (EC 6.2.1.3), no gene assigned.
- ATP [cytosol] + CoA [cytosol] + H+ [extracellular space] + tetradecenoate [extracellular space] → PPi [cytosol] + H+ [cytosol] + AMP [cytosol] + Tetradecenoyl-CoA [cytosol]. fatty-acid-CoA ligase (tetradecenoate transport via vectoral Co-A coupling) (EC 6.2.1.3), no gene assigned.
- ATP [cytosol] + CoA [cytosol] + H+ [extracellular space] + Palmitate [extracellular space] → PPi [cytosol] + 2 H+ [cytosol] + AMP [cytosol] + Palmitoyl-CoA [cytosol]. fatty-acid-CoA ligase (hexadecanoate transport via vectoral Co-A coupling) (EC 6.2.1.3), no gene assigned.
- ATP [cytosol] + CoA [cytosol] + H+ [extracellular space] + hexadecenoate [extracellular space] → PPi [cytosol] + H+ [cytosol] + AMP [cytosol] + Hexadecenoyl-CoA [cytosol]. fatty-acid-CoA ligase (hexadecenoate transport via vectoral Co-A coupling) (EC 6.2.1.3), no gene assigned.
- ATP [cytosol] + CoA [cytosol] + H+ [extracellular space] + ocdca [extracellular space] → PPi [cytosol] + 2 H+ [cytosol] + AMP [cytosol] + strcoa [cytosol]. fatty-acid-CoA ligase (octadecanoate transport via vectoral Co-A coupling) (EC 6.2.1.3), no gene assigned.
- ATP [cytosol] + CoA [cytosol] + H+ [extracellular space] + octadecenoate [extracellular space] → PPi [cytosol] + H+ [cytosol] + AMP [cytosol] + Octadecenoyl-CoA [cytosol]. fatty-acid-CoA ligase (octadecenoate transport via vectoral Co-A coupling) (EC 6.2.1.3), no gene assigned.
- ATP [cytosol] + CoA [cytosol] + H+ [extracellular space] + Hexanoate [extracellular space] → PPi [cytosol] + 2 H+ [cytosol] + AMP [cytosol] + Hexanoyl-CoA [cytosol]. fatty-acid-CoA ligase (hexanoate transport via vectoral Co-A coupling) (EC 6.2.1.3), no gene assigned.
- ATP [cytosol] + CoA [cytosol] + H+ [extracellular space] + octanoate [extracellular space] → PPi [cytosol] + 2 H+ [cytosol] + AMP [cytosol] + Octanoyl-CoA [cytosol]. fatty-acid-CoA ligase (octanoate transport via vectoral Co-A coupling) (EC 6.2.1.3), no gene assigned.
- ATP + CoA + octanoate → PPi + H+ + AMP + Octanoyl-CoA in the cytosol. octanoyl-CoA ligase (EC 6.2.1.3), no gene assigned.
- ATP + CoA + octadecynoate → PPi + AMP + Octadecynoyl-CoA in the cytosol. fatty-acid--CoA ligase (octadecynoate) (EC 6.2.1.3), no gene assigned.
- ATP + CoA + ocdca → PPi + H+ + AMP + strcoa in the cytosol. acyl-coenzyme A ligase (EC 6.2.1.3), no gene assigned.
- ATP + CoA + ddca → PPi + H+ + AMP + Lauroyl-CoA in the cytosol. acyl-coenzyme A ligase (EC 6.2.1.3), no gene assigned.
- ATP + CoA + Decanoate → PPi + H+ + AMP + Decanoyl-CoA in the cytosol. fatty-acid--CoA ligase (decanoate), peroxisomal (EC 6.2.1.3), no gene assigned.
- ATP + CoA + Fatty acid (Iso-C16:1) ⇌ PPi + H+ + AMP + Iso-C16:1 CoA in the cytosol. fatty-acid--CoA ligase (Iso-C16:1) (EC 6.2.1.3), no gene assigned.
- ATP + CoA + Fatty acid (Anteiso-C17:1) ⇌ PPi + H+ + AMP + Anteiso-C17:1 CoA in the cytosol. fatty-acid--CoA ligase (anteiso-C17:1) (EC 6.2.1.3), no gene assigned.
- ATP + CoA + Fatty acid (Iso-C17:1) ⇌ PPi + H+ + AMP + Iso-C17:1 CoA in the cytosol. fatty-acid--CoA ligase (Iso-C17:1) (EC 6.2.1.3), no gene assigned.
- ATP + CoA + fa1 → PPi + AMP + Iso-C14:0 CoA in the cytosol. fatty-acid--CoA ligase (Iso-C14:0) (EC 6.2.1.3), no gene assigned.
- ATP + CoA + fa4 → PPi + AMP + Anteiso-C15:0 CoA in the cytosol. fatty-acid--CoA ligase (anteiso-C15:0) (EC 6.2.1.3), no gene assigned.
- ATP + CoA + fa3 → PPi + AMP + Iso-C15:0 CoA in the cytosol. fatty-acid--CoA ligase (Iso-C15:0) (EC 6.2.1.3), no gene assigned.
- ATP + CoA + fa6 → PPi + AMP + Iso-C16:0 CoA in the cytosol. fatty-acid--CoA ligase (Iso-C16:0) (EC 6.2.1.3), no gene assigned.
- ATP + CoA + fa11 → PPi + AMP + Iso-C17:0 CoA in the cytosol. fatty-acid--CoA ligase (Iso-C17:0) (EC 6.2.1.3), no gene assigned.
- ATP + CoA + Oleate → PPi + H+ + AMP + cis-octadec-9-enoyl-coa in the cytosol. acyl coa transferase (c18:1(c9)) (EC 6.2.1.3), no gene assigned.